One subsystem of Path2Models BMID000000141090, a genome-scale metabolic model of Blattabacterium sp. subsp. Blattella germanica (strain Bge): 4 reactions and 2 genes.
The model assigns no subsystems; reactions are grouped by the KEGG pathway of their KEGG reaction, so a group may be only a fragment of its pathway. Arrows are two-way because the pipeline did not curate directions.

1. protein N6-(octanoyl)lysine:sulfur sulfurtransferase, EC 2.8.1.8
   2 5'-deoxyadenosine + 2 L-methionine zwitterion + a [lipoyl-carrier protein] N6-lipoyl-L-lysine <=> 2 S-adenosyl-L-methionine + Protein N6-(octanoyl)lysine + 2 a sulfur acceptor  (intracellular)
   Genes: BLBBGE_474

2. octanoyl-[acp]:protein N6-octanoyltransferase, EC 2.3.1.181
   apoprotein + octanoyl-[acyl-carrier protein] <=> Protein N6-(octanoyl)lysine + holo-[acyl-carrier protein]  (intracellular)
   Genes: BLBBGE_351

3. lipoyl-[acp]:protein N6-lipoyltransferase, EC 2.3.1.181
   holo-[acyl-carrier protein] + a [lipoyl-carrier protein] N6-lipoyl-L-lysine <=> Lipoyl-[acp] + apoprotein  (intracellular)
   Genes: BLBBGE_351

4. octanoyl-[acp]:sulfur sulfurtransferase, EC 2.8.1.8
   2 5'-deoxyadenosine + 2 L-methionine zwitterion + Lipoyl-[acp] <=> 2 S-adenosyl-L-methionine + 2 a sulfur acceptor + octanoyl-[acyl-carrier protein]  (intracellular)
   Genes: BLBBGE_474

Subsystem: Lipoic acid metabolism